A KEGG organism pathway
Organism: Leucobacter insecticola (Prokaryotes > Bacteria > Actinomycetota > Leucobacter)
The steps and any description are KEGG's general ones. This genome's genes are matched to them by orthology.

[Reaction sequence 1]
1) UDP-glucose <=> UDP-alpha-D-galactose (R00291, EC 5.1.3.2). Catalysed by UDP-glucose 4-epimerase: galE (G7067_04555).
2) UDP-alpha-D-galactose <=> UDP-alpha-D-galactofuranose (R00505, EC 5.4.99.9). Catalysed by UDP-galactopyranose mutase: glf (G7067_04775).

[Reaction sequence 2 (genes listed for only part of it)]
1) D-Fructose 6-phosphate => D-Glucosamine 6-phosphate. L-Glutamine + D-Fructose 6-phosphate <=> L-Glutamate + D-Glucosamine 6-phosphate (R00768, EC 2.6.1.16). Catalysed by glutamine---fructose-6-phosphate transaminase (isomerizing): glmS (G7067_06200).
2) D-Glucosamine 6-phosphate => alpha-D-Glucosamine 1-phosphate. alpha-D-Glucosamine 1-phosphate <=> D-Glucosamine 6-phosphate (R02060, EC 5.4.2.10). Catalysed by phosphoglucosamine mutase: G7067_06190.
3) alpha-D-Glucosamine 1-phosphate => N-Acetyl-alpha-D-glucosamine 1-phosphate. Reaction R05332. No gene is listed for this step.
4) N-Acetyl-alpha-D-glucosamine 1-phosphate => UDP-N-acetyl-alpha-D-glucosamine. Reaction R00416. No gene is listed for this step.
5) UDP-N-acetyl-alpha-D-glucosamine => UDP-N-acetyl-3-(1-carboxyvinyl)-D-glucosamine. Phosphoenolpyruvate + UDP-N-acetyl-alpha-D-glucosamine <=> UDP-N-acetyl-3-(1-carboxyvinyl)-D-glucosamine + Orthophosphate (R00660, EC 2.5.1.7). Catalysed by UDP-N-acetylglucosamine 1-carboxyvinyltransferase: murA (G7067_10295).
6) UDP-N-acetyl-3-(1-carboxyvinyl)-D-glucosamine => UDP-N-acetylmuramate. UDP-N-acetylmuramate + NAD+ <=> UDP-N-acetyl-3-(1-carboxyvinyl)-D-glucosamine + NADH + H+ (R03191, EC 1.3.1.98). Catalysed by UDP-N-acetylmuramate dehydrogenase: G7067_04215. Alternatively: UDP-N-acetylmuramate + NADP+ <=> UDP-N-acetyl-3-(1-carboxyvinyl)-D-glucosamine + NADPH + H+ (R03192, EC 1.3.1.98). Catalysed by UDP-N-acetylmuramate dehydrogenase: G7067_04215.

[Reaction sequence 3 (genes listed for only part of it)]
1) alpha-D-Glucose => alpha-D-Glucose 6-phosphate. ATP + alpha-D-Glucose <=> ADP + alpha-D-Glucose 6-phosphate (R01786, EC 2.7.1.2). Catalysed by glucokinase: G7067_04460.
2) alpha-D-Glucose 6-phosphate => D-Glucose 1-phosphate. Reaction R00959. No gene is listed for this step.
3) D-Glucose 1-phosphate => UDP-glucose. UTP + D-Glucose 1-phosphate <=> Diphosphate + UDP-glucose (R00289, EC 2.7.7.9). Catalysed by UTP--glucose-1-phosphate uridylyltransferase: G7067_00360.

[Reaction sequence 4 (genes listed for only part of it)]
1) D-Fructose 6-phosphate <=> D-Mannose 6-phosphate. D-Mannose 6-phosphate <=> D-Fructose 6-phosphate (R00772, EC 5.3.1.8). Catalysed by mannose-6-phosphate isomerase: manA (G7067_04795).
2) D-Mannose 6-phosphate => D-Mannose 1-phosphate. Reaction R01818. No gene is listed for this step.
3) D-Mannose 1-phosphate => GDP-mannose. GTP + D-Mannose 1-phosphate <=> Diphosphate + GDP-mannose (R00885, EC 2.7.7.13). Catalysed by mannose-1-phosphate guanylyltransferase: G7067_03990.

[Further reactions]
  UDP-N-acetyl-alpha-D-glucosamine <=> UDP-N-acetyl-D-mannosamine (R00420, EC 5.1.3.14). Catalysed by UDP-N-acetylglucosamine 2-epimerase (non-hydrolysing): wecB (G7067_04670).
  UDP-L-arabinose <=> UDP-L-arabinofuranose (R09009, EC 5.4.99.9). Catalysed by UDP-galactopyranose mutase: glf.

This pathway is Biosynthesis of nucleotide sugars - Leucobacter insecticola.
KEGG pathway lins01250
Class: Pathway map

[Modules complete in this genome]
  UDP-Galf biosynthesis, UDP-Glc => UDP-Galf (M01004)
